One subsystem of 1295140.4 (emmamglass/Bacterial_Pathogens_GENRE_Database), a genome-scale metabolic model of Haemophilus influenzae CGSHiCZ412602: 11 reactions and 26 genes.
The model file names no subsystems; reactions are grouped by the subsystem or pathway that their identifiers have in BiGG, VMH, KEGG or MetaCyc, so a group may be only a fragment of its pathway.
Identifiers like halr:EFA46_010485 are KEGG genes, often of other species, which seem to stand in for this genome's matching genes.

reaction | equation | compartment | EC | gene rule | PMID
Hydrogen selenide:NADP+ oxidoreductase | Selenite + 3 NADPH + 4 H+ <-> Selenide + 3 H2O + 3 NADP | cytosol | 1.8.1.-, 1.8.1.9 | halr:EFA46_010485 or nge:Natgr_3698 or hia:H733_1297 or goq:ACH46_10195 | -
Selenide,Water Dikinase | H2O + ATP + Selenide <-> Selenophosphate + Phosphate + AMP + H+ | cytosol | 2.7.9.3 | hia:H733_0089 or hie:R2846_0438 | -
Selenocysteine synthase | Selenophosphate + L-Seryl-tRNA(Sec) <-> L-Selenocysteinyl-tRNA(Sec) + Phosphate + 2 H+ | cytosol | 2.9.1.1 | hia:H733_0609 | -
CHLREDRAFT_179884 aminotransferase-like protein [SP:A8JGE3_CHLRE] | Selenocysteine + AH2 <-> L-Alanine + Selenide + A | cytosol | 4.4.1.16 | cber:B5D82_16590 or salh:HMF8227_02256 | -
methaneselenol:NADP+ oxidoreductase | Methylselenic acid + 2 NADPH + 3 H+ <-> Methaneselenol + 2 H2O + 2 NADP | cytosol | 1.8.1.9 | halr:EFA46_010485 or nge:Natgr_3698 or hia:H733_1297 or goq:ACH46_10195 | -
Selenomethionine methanethiol-lyase (deaminating) | Selenomethionine + H2O <-> Methaneselenol + NH3 + 2-Oxobutyrate | cytosol | 4.4.1.1, 4.4.1.11 | cbi:CLJ_B0032 | -
ATP:selenate adenylyltransferase | Selenate + ATP <-> PPi + Adenylylselenate | cytosol | 2.7.7.4 | aar:Acear_2132 or cry:B7495_10305 or rpe:RPE_1761 or gbm:Gbem_1629 or nio:NITINOP_1277 or vta:A2771 or ksc:CD178_02331 | -
O-phosphorylhomoserine phosphate-lyase (adding selenocysteine) | O-Phosphorylhomoserine + Selenocysteine <-> Phosphate + Selenocystathionine | cytosol | 2.5.1.48 | hia:H733_0649 | -
Selenocystathionine L-homocysteine-lyase (deaminating) | Selenocystathionine + H2O <-> Selenohomocysteine + NH3 + Pyruvate | cytosol | 4.4.1.8 | hia:H733_0008 or hit:NTHI1275 | -
5-methyltetrahydropteroyltri-L-glutamate:L-selenohomocysteine Se-methyltransferase | 5-Methyltetrahydropteroyltri-L-glutamate + Selenohomocysteine <-> Selenomethionine + Tetrahydropteroyltri-L-glutamate | cytosol | 2.1.1.13, 2.1.1.14 | hay:C3V42_01665 or daa:AKL17_2636 or hix:NTHI723_00595 or hic:NTHIC486_01747 or hia:H733_0783 | -
Selenomethionine:tRNAMet ligase (AMP-forming) | ATP + 2 H+ + Selenomethionine + tRNA(Met) <-> Selenomethionyl-tRNA(Met) + PPi + AMP | cytosol | 6.1.1.10 | hia:H733_0888 | -

Genes: halr:EFA46_010485, nge:Natgr_3698, hia:H733_1297, goq:ACH46_10195, hia:H733_0089, hie:R2846_0438, hia:H733_0008, hit:NTHI1275, aar:Acear_2132, cry:B7495_10305, rpe:RPE_1761, gbm:Gbem_1629, nio:NITINOP_1277, vta:A2771, ksc:CD178_02331, hay:C3V42_01665, daa:AKL17_2636, hix:NTHI723_00595, hic:NTHIC486_01747, hia:H733_0783, cber:B5D82_16590, salh:HMF8227_02256, hia:H733_0649, hia:H733_0888, cbi:CLJ_B0032, hia:H733_0609

Subsystem: Selenocompound metabolism